# Base excision repair - Mycobacterium avium subsp. paratuberculosis E93
KEGG pathway mavu03410
Organism: Mycobacterium avium subsp. paratuberculosis E93 (Prokaryotes > Bacteria > Actinomycetota > Mycobacterium)
Projected from a reference pathway through KEGG orthologs, so not all of it need apply to this organism.
Class: Genetic Information Processing > Replication and repair

[Genes]
* RE97_17255: endonuclease III [K10773; EC 3.2.2.-, 4.2.99.18]
* RE97_03850: uracil-DNA glycosylase [K03648; EC 3.2.2.27]
* RE97_16885: adenine glycosylase [K03575; EC 3.2.2.31]
* RE97_12200: 3-methyladenine DNA glycosylase [K03652; EC 3.2.2.21]
* RE97_12545: formamidopyrimidine-DNA glycosylase [K10563; EC 3.2.2.23, 4.2.99.18]
* RE97_03970: 5-hydroxymethyluracil DNA glycosylase [K10563; EC 3.2.2.23, 4.2.99.18]
* RE97_14775: DNA lyase [K10563; EC 3.2.2.23, 4.2.99.18]
* RE97_01750: DNA glycosylase [K05522; EC 3.2.2.-, 4.2.99.18]
* RE97_07665: DNA glycosylase [K05522; EC 3.2.2.-, 4.2.99.18]
* RE97_06835: DNA-3-methyladenine glycosylase [K13529; EC 3.2.2.21]
* RE97_06190: 3-methyladenine DNA glycosylase [K01246; EC 3.2.2.20]
* RE97_02565: uracil-DNA glycosylase [K21929; EC 3.2.2.27]
* RE97_06465: hypothetical protein [K21929; EC 3.2.2.27]
* RE97_20080: exodeoxyribonuclease III [K01142; EC 3.1.11.2]
* RE97_21195: endonuclease IV [K01151; EC 3.1.21.2]
* RE97_12575: DNA polymerase I [K02335; EC 2.7.7.7]
* RE97_03650: NAD-dependent DNA ligase LigA [K01972; EC 6.5.1.2]
